lane122s000603_bin.3.o (franciscozorrilla/soil_auxo): PHAs Metabolism
Organism: an organism or community that the file does not name
4 reactions.
The model file names no subsystems; reactions are grouped by the subsystem or pathway that their identifiers have in BiGG, VMH, KEGG or MetaCyc, so a group may be only a fragment of its pathway.

reaction | equation | compartment | EC | gene rule | PMID
3 Hydroxyacyl ACPCoA Transacylase | (R)-3-Hydroxyoctanoyl-[acyl-carrier protein] + Coenzyme A <-> Acyl carrier protein + (R)-Hydroxyoctanoyl-CoA | cytosol | - | - | -
3 hydroxyacyl Coa dehydratase   3R  3 hydroxyoctanoyl CoA | (R)-Hydroxyoctanoyl-CoA <-> H2O + Trans-Oct-2-enoyl-CoA | cytosol | - | - | -
3 hydroxyacyl Coa dehydratase   3R  3 hydroxypentanoyl CoA | 3 Hydroxpypentoyl CoA <-> H2O + Pent-2-enoyl-CoA | cytosol | - | - | -
R hydroxy acyl CoA thioesterase  C50 | 3 Hydroxpypentoyl CoA + H2O -> 3 Hydroxypentanoic acid + Coenzyme A + H+ | cytosol | - | - | -